One subsystem of ArabidopsisCoreModel (emilpaulitz/PCM), a genome-scale metabolic model of Arabidopsis thaliana: 126 reactions.
The model file names no subsystems; reactions are grouped by the subsystem or pathway that their identifiers have in BiGG, VMH, KEGG or MetaCyc, so a group may be only a fragment of its pathway.

reaction | equation | compartment | EC | gene rule | PMID
SO4 diffusion | Sulfate [cytosol] <-> Sulfate [chloroplast] | several | - | - | -
NO2 transporter | Nitrite [cytosol] -> Nitrite [chloroplast] | several | - | - | -
Nucleotide transporter | ADP [chloroplast] + Orthophosphate [chloroplast] + ATP [cytosol] -> ATP [chloroplast] + ADP [cytosol] + Orthophosphate [cytosol] | several | - | - | -
ADP/ATP carrier | ADP [cytosol] + Orthophosphate [cytosol] + ATP [mitochondrion] -> ATP [cytosol] + ADP [mitochondrion] + Orthophosphate [mitochondrion] | several | - | - | -
Brittle1 protein transporter | Adenosine 5-phosphate [chloroplast] -> Adenosine 5-phosphate [cytosol] | several | - | - | -
NAD transporter | NAD+ [cytosol] + Adenosine 5-phosphate [chloroplast] <-> NAD+ [chloroplast] + Adenosine 5-phosphate [cytosol] | several | - | - | -
Brittle1 protein transporter | ADP [chloroplast] -> ADP [cytosol] | several | - | - | -
Brittle1 protein transporter | ATP [chloroplast] -> ATP [cytosol] | several | - | - | -
NAD transporter | ADP [chloroplast] + NAD+ [cytosol] <-> ADP [cytosol] + NAD+ [chloroplast] | several | - | - | -
TP/Pi translocator | (R)-3-phosphoglycerate [chloroplast] + Orthophosphate [cytosol] <-> Orthophosphate [chloroplast] + (R)-3-phosphoglycerate [cytosol] | several | - | - | -
TP/Pi translocator | D-Glyceraldehyde 3-phosphate [chloroplast] + Orthophosphate [cytosol] <-> Orthophosphate [chloroplast] + D-Glyceraldehyde 3-phosphate [cytosol] | several | - | - | -
TP/Pi translocator | Dihydroxyacetone phosphate [chloroplast] + Orthophosphate [cytosol] <-> Orthophosphate [chloroplast] + Dihydroxyacetone phosphate [cytosol] | several | - | - | -
PEP/Pi translocator | Orthophosphate [chloroplast] + Phosphoenolpyruvate [cytosol] -> Orthophosphate [cytosol] + Phosphoenolpyruvate [chloroplast] | several | - | - | -
GCA/GCEA shuffle | Glycolate [chloroplast] -> Glycolate [cytosol] | several | - | - | -
GCA diffusion | Glycolate [cytosol] <-> Glycolate [peroxisome] | several | - | - | -
GCA/GCEA shuffle | Glycerate [cytosol] -> Glycerate [chloroplast] | several | - | - | -
G6P exporter | Orthophosphate [chloroplast] + D-Glucose 6-phosphate [cytosol] -> D-Glucose 6-phosphate [chloroplast] + Orthophosphate [cytosol] | several | - | - | -
Glc transporter | D-Glucose [chloroplast] -> D-Glucose [cytosol] | several | - | - | -
Mas exporter | Maltose [chloroplast] -> Maltose [cytosol] | several | - | - | -
Polyol transporter 5 | D-Ribose [cytosol] -> D-Ribose [chloroplast] | several | - | - | -
Dicarboxylate carrier | Orthophosphate [mitochondrion] + Succinate [cytosol] <-> Orthophosphate [cytosol] + Succinate [mitochondrion] | several | - | - | -
Di-/ri-carboxylate carrier | Citrate [mitochondrion] + Succinate [cytosol] <-> Succinate [mitochondrion] + Citrate [cytosol] | several | - | - | -
Di-/ri-carboxylate carrier | Citrate [mitochondrion] + 2-Oxoglutarate [cytosol] <-> 2-Oxoglutarate [mitochondrion] + Citrate [cytosol] | several | - | - | -
Di-/ri-carboxylate carrier | Malate [cytosol] + Citrate [mitochondrion] <-> Malate [mitochondrion] + Citrate [cytosol] | several | - | - | -
Di-/ri-carboxylate carrier | Oxaloacetate [cytosol] + Citrate [mitochondrion] <-> Oxaloacetate [mitochondrion] + Citrate [cytosol] | several | - | - | -
Di-/ri-carboxylate carrier | Oxaloacetate [cytosol] + Isocitrate [mitochondrion] <-> Oxaloacetate [mitochondrion] + Isocitrate [cytosol] | several | - | - | -
Di-/ri-carboxylate carrier | Oxaloacetate [cytosol] + cis-Aconitate [mitochondrion] <-> Oxaloacetate [mitochondrion] + cis-Aconitate [cytosol] | several | - | - | -
Di-/ri-carboxylate carrier | cis-Aconitate [mitochondrion] + 2-Oxoglutarate [cytosol] <-> 2-Oxoglutarate [mitochondrion] + cis-Aconitate [cytosol] | several | - | - | -
Di-/ri-carboxylate carrier | Isocitrate [mitochondrion] + 2-Oxoglutarate [cytosol] <-> 2-Oxoglutarate [mitochondrion] + Isocitrate [cytosol] | several | - | - | -
Di-/ri-carboxylate carrier | Malate [cytosol] + Isocitrate [mitochondrion] <-> Malate [mitochondrion] + Isocitrate [cytosol] | several | - | - | -
Dicarboxylate carrier | Malate [cytosol] + Orthophosphate [mitochondrion] <-> Orthophosphate [cytosol] + Malate [mitochondrion] | several | - | - | -
Di-/ri-carboxylate carrier | Malate [cytosol] + cis-Aconitate [mitochondrion] <-> Malate [mitochondrion] + cis-Aconitate [cytosol] | several | - | - | -
Di-/ri-carboxylate carrier | cis-Aconitate [mitochondrion] + Succinate [cytosol] <-> Succinate [mitochondrion] + cis-Aconitate [cytosol] | several | - | - | -
Di-/ri-carboxylate carrier | Isocitrate [mitochondrion] + Succinate [cytosol] <-> Succinate [mitochondrion] + Isocitrate [cytosol] | several | - | - | -
SCA/Fum carrier | Fumarate [mitochondrion] + Succinate [cytosol] -> Succinate [mitochondrion] + Fumarate [cytosol] | several | - | - | -
B0,+-type amino acid transporter 1 | 4-Aminobutyrate [cytosol] <-> 4-Aminobutyrate [mitochondrion] | several | - | - | -
Pro uniporter | L-Proline [cytosol] -> L-Proline [mitochondrion] | several | - | - | -
P5C exporter | 1-Pyrroline-5-carboxylate [chloroplast] -> 1-Pyrroline-5-carboxylate [cytosol] | several | - | - | -
P5C exporter | 1-Pyrroline-5-carboxylate [mitochondrion] -> 1-Pyrroline-5-carboxylate [cytosol] | several | - | - | -
PRPP exporter | H+ [chloroplast] + 5-Phosphoribosyl 1-pyrophosphate [chloroplast] -> 5-Phosphoribosyl 1-pyrophosphate [cytosol] | several | - | - | -
Fum exporter | Fumarate [chloroplast] -> Fumarate [cytosol] | several | - | - | -
H-Cys exporter | L-Homocysteine [chloroplast] -> L-Homocysteine [cytosol] | several | - | - | -
ORO exporter | Orotate [mitochondrion] -> Orotate [cytosol] | several | - | - | -
DHO shuffle | Dihydroorotate [cytosol] -> Dihydroorotate [mitochondrion] | several | - | - | -
O2 diffusion | O2 [cytosol] <-> O2 [chloroplast] | several | - | - | -
O2 diffusion | O2 [cytosol] <-> O2 [mitochondrion] | several | - | - | -
O2 diffusion | O2 [cytosol] <-> O2 [peroxisome] | several | - | - | -
CO2 diffusion | CO2 [cytosol] <-> CO2 [chloroplast] | several | - | - | -
CO2 diffusion | CO2 [cytosol] <-> CO2 [mitochondrion] | several | - | - | -
H2O diffusion | H2O [cytosol] <-> H2O [chloroplast] | several | - | - | -
H2O diffusion | H2O [cytosol] <-> H2O [mitochondrion] | several | - | - | -
H2O diffusion | H2O [cytosol] <-> H2O [peroxisome] | several | - | - | -
Proton diffusion | H+ [cytosol] <-> H+ [peroxisome] | several | - | - | -
NH4 diffusion | Ammonia [cytosol] <-> Ammonia [chloroplast] | several | - | - | -
NH4 diffusion | Ammonia [cytosol] <-> Ammonia [mitochondrion] | several | - | - | -
H2S diffusion | Hydrogen sulfide [cytosol] <-> Hydrogen sulfide [chloroplast] | several | - | - | -
H2S diffusion | Hydrogen sulfide [cytosol] <-> Hydrogen sulfide [mitochondrion] | several | - | - | -
AC diffusion | Acetate [cytosol] <-> Acetate [chloroplast] | several | - | - | -
AC diffusion | Acetate [cytosol] <-> Acetate [mitochondrion] | several | - | - | -
Pyr diffusion | Pyruvate [cytosol] <-> Pyruvate [chloroplast] | several | - | - | -
Pyr diffusion | Pyruvate [cytosol] <-> Pyruvate [mitochondrion] | several | - | - | -
Pyr diffusion | Pyruvate [cytosol] <-> Pyruvate [peroxisome] | several | - | - | -
GCEA diffusion | Glycerate [cytosol] <-> Glycerate [peroxisome] | several | - | - | -
OAA diffusion | Oxaloacetate [cytosol] <-> Oxaloacetate [peroxisome] | several | - | - | -
KG diffusion | 2-Oxoglutarate [cytosol] <-> 2-Oxoglutarate [peroxisome] | several | - | - | -
Asn diffusion | L-Asparagine [cytosol] <-> H+ [peroxisome] + L-Asparagine [peroxisome] | several | - | - | -
Asp diffusion | L-Aspartate [cytosol] <-> L-Aspartate [peroxisome] | several | - | - | -
Cys diffusion | L-Cysteine [cytosol] <-> L-Cysteine [peroxisome] | several | - | - | -
Gln diffusion | L-Glutamine [cytosol] <-> H+ [peroxisome] + L-Glutamine [peroxisome] | several | - | - | -
Gly diffusion | Glycine [cytosol] <-> Glycine [peroxisome] | several | - | - | -
Met diffusion | L-Methionine [cytosol] <-> L-Methionine [peroxisome] | several | - | - | -
Pro diffusion | L-Proline [cytosol] <-> L-Proline [peroxisome] | several | - | - | -
Ala exporter | L-Alanine [chloroplast] -> L-Alanine [cytosol] | several | - | - | -
B0,+-type amino acid transporter 1 | L-Alanine [cytosol] <-> L-Alanine [mitochondrion] | several | - | - | -
Ala diffusion | L-Alanine [cytosol] <-> L-Alanine [peroxisome] | several | - | - | -
Arg exporter | L-Arginine [chloroplast] -> L-Arginine [cytosol] | several | - | - | -
B0,+-type amino acid transporter 1 | L-Arginine [cytosol] <-> L-Arginine [mitochondrion] | several | - | - | -
Basic amino acid carriers | L-Arginine [cytosol] + L-Histidine [mitochondrion] -> L-Arginine [mitochondrion] + L-Histidine [cytosol] | several | - | - | -
His diffusion | L-Histidine [cytosol] <-> L-Histidine [peroxisome] | several | - | - | -
His importer | L-Histidine [cytosol] -> L-Histidine [mitochondrion] | several | - | - | -
Basic amino acid carriers | L-Arginine [cytosol] + L-Lysine [mitochondrion] -> L-Arginine [mitochondrion] + L-Lysine [cytosol] | several | - | - | -
B0,+-type amino acid transporter 1 | L-Lysine [cytosol] <-> L-Lysine [mitochondrion] | several | - | - | -
Lys diffusion | L-Lysine [cytosol] <-> L-Lysine [peroxisome] | several | - | - | -
Arg diffusion | L-Arginine [cytosol] <-> L-Arginine [peroxisome] | several | - | - | -
Asn importer | L-Asparagine [cytosol] -> H+ [chloroplast] + L-Asparagine [chloroplast] | several | - | - | -
Asn importer | L-Asparagine [cytosol] -> L-Asparagine [mitochondrion] | several | - | - | -
His exporter | L-Histidine [chloroplast] -> L-Histidine [cytosol] | several | - | - | -
Ile exporter | L-Isoleucine [chloroplast] -> L-Isoleucine [cytosol] | several | - | - | -
Ile diffusion | L-Isoleucine [cytosol] <-> L-Isoleucine [peroxisome] | several | - | - | -
Ile importer | L-Isoleucine [cytosol] -> L-Isoleucine [mitochondrion] | several | - | - | -
Leu exporter | L-Leucine [chloroplast] -> L-Leucine [cytosol] | several | - | - | -
Leu diffusion | L-Leucine [cytosol] <-> L-Leucine [peroxisome] | several | - | - | -
Leu importer | L-Leucine [cytosol] -> L-Leucine [mitochondrion] | several | - | - | -
Lys exporter | L-Lysine [chloroplast] -> L-Lysine [cytosol] | several | - | - | -
Met importer | L-Methionine [cytosol] -> L-Methionine [chloroplast] | several | - | - | -
Met importer | L-Methionine [cytosol] -> L-Methionine [mitochondrion] | several | - | - | -
Phe exporter | L-Phenylalanine [chloroplast] -> L-Phenylalanine [cytosol] | several | - | - | -
Phe diffusion | L-Phenylalanine [cytosol] <-> L-Phenylalanine [peroxisome] | several | - | - | -
Phe importer | L-Phenylalanine [cytosol] -> L-Phenylalanine [mitochondrion] | several | - | - | -
Pro importer | L-Proline [cytosol] -> L-Proline [chloroplast] | several | - | - | -
Ser exporter | L-Serine [chloroplast] -> L-Serine [cytosol] | several | - | - | -
Ser diffusion | L-Serine [cytosol] <-> L-Serine [peroxisome] | several | - | - | -
Ser importer | L-Serine [cytosol] -> L-Serine [mitochondrion] | several | - | - | -
Gly/Ser shuffle | L-Serine [mitochondrion] + Glycine [cytosol] -> Glycine [mitochondrion] + L-Serine [cytosol] | several | - | - | -
Thr exporter | L-Threonine [chloroplast] -> L-Threonine [cytosol] | several | - | - | -
Thr diffusion | L-Threonine [cytosol] <-> L-Threonine [peroxisome] | several | - | - | -
Thr importer | L-Threonine [cytosol] -> L-Threonine [mitochondrion] | several | - | - | -
Trp exporter | L-Tryptophan [chloroplast] -> L-Tryptophan [cytosol] | several | - | - | -
Trp diffusion | L-Tryptophan [cytosol] <-> L-Tryptophan [peroxisome] | several | - | - | -
Trp importer | L-Tryptophan [cytosol] -> L-Tryptophan [mitochondrion] | several | - | - | -
Tyr exporter | L-Tyrosine [chloroplast] -> L-Tyrosine [cytosol] | several | - | - | -
Tyr diffusion | L-Tyrosine [cytosol] <-> L-Tyrosine [peroxisome] | several | - | - | -
Tyr importer | L-Tyrosine [cytosol] -> L-Tyrosine [mitochondrion] | several | - | - | -
Val exporter | L-Valine [chloroplast] -> L-Valine [cytosol] | several | - | - | -
Val diffusion | L-Valine [cytosol] <-> L-Valine [peroxisome] | several | - | - | -
Val importer | L-Valine [cytosol] -> L-Valine [mitochondrion] | several | - | - | -
transport, CAs [m] | CAs [mitochondrion] <-> CAs [cytosol] | several | - | - | -
transport, CAs [h] | N-Carbamoyl-L-aspartate [chloroplast] <-> CAs [cytosol] | several | - | - | -
Dicarboxylate transporter | Malate [chloroplast] + 2-Oxoglutarate [cytosol] -> Malate [cytosol] + 2-Oxoglutarate [chloroplast] | several | - | - | -
Dicarboxylate transporter | Malate [cytosol] + L-Glutamate [chloroplast] -> Malate [chloroplast] + L-Glutamate [cytosol] | several | - | - | -
B0,+-type amino acid transporter 1 | L-Glutamate [cytosol] <-> L-Glutamate [mitochondrion] | several | - | - | -
Pro/Glu antiporter | L-Glutamate [mitochondrion] + L-Proline [cytosol] -> L-Glutamate [cytosol] + L-Proline [mitochondrion] | several | - | - | -
Glu diffusion | L-Glutamate [cytosol] <-> L-Glutamate [peroxisome] | several | - | - | -
Glu importer | L-Glutamate [cytosol] -> L-Glutamate [chloroplast] | several | - | - | -
Mal diffusion | Malate [cytosol] <-> Malate [peroxisome] | several | - | - | -
Boundary reactions, chloroplast, enters the system: Photon.

Subsystem: transport